Cardiolipin Biosynthesis CL(15:0/i-18:0/a-21:0/i-21:0) (SMP0205379)

Organism: Homo sapiens
Category: Metabolite Pathway / Metabolic

Summary:
Cardiolipin (CL) is an important component of the inner mitochondrial membrane where it constitutes about 20% of the total lipid composition. It is essential for the optimal function of numerous enzymes that are involved in mitochondrial energy metabolism (Wikipedia). Cardiolipin biosynthesis occurs mainly in the mitochondria, but there also exists an alternative synthesis route for CDP-diacylglycerol that takes place in the endoplasmic reticulum. This second route may supplement this pathway. All membrane-localized enzymes are coloured dark green in the image. First, dihydroxyacetone phosphate (or glycerone phosphate) from glycolysis is used by the cytosolic enzyme glycerol-3-phosphate dehydrogenase [NAD(+)] to synthesize sn-glycerol 3-phosphate. Second, the mitochondrial outer membrane enzyme glycerol-3-phosphate acyltransferase esterifies an acyl-group to the sn-1 position of sn-glycerol 3-phosphate to form 1-acyl-sn-glycerol 3-phosphate (lysophosphatidic acid or LPA). Third, the enzyme 1-acyl-sn-glycerol-3-phosphate acyltransferase converts LPA into phosphatidic acid (PA or 1,2-diacyl-sn-glycerol 3-phosphate) by esterifying an acyl-group to the sn-2 position of the glycerol backbone. PA is then transferred to the inner mitochondrial membrane to continue cardiolipin synthesis. Fourth, magnesium-dependent phosphatidate cytidylyltransferase catalyzes the conversion of PA into CDP-diacylglycerol. Fifth, CDP-diacylglycerol--glycerol-3-phosphate 3-phosphatidyltransferase synthesizes phosphatidylglycerophosphate (PGP). Sixth, phosphatidylglycerophosphatase and protein-tyrosine phosphatase dephosphorylates PGP to form phosphatidylglycerol (PG). Last, cardiolipin synthase catalyzes the synthesis of cardiolipin by transferring a phosphatidyl group from a second CDP-diacylglycerol to PG. It requires a divalent metal cation cofactor.

Proteins:
Glycerol-3-phosphate dehydrogenase [NAD(+)], cytoplasmic (GPD1, P21695); 1-Acyl-sn-glycerol-3-phosphate acyltransferase epsilon (AGPAT5, Q9NUQ2); Phosphatidate cytidylyltransferase 2 (CDS2, O95674); CDP-diacylglycerol--glycerol-3-phosphate 3-phosphatidyltransferase, mitochondrial (PGS1, Q32NB8); Phosphatidylglycerophosphatase and protein-tyrosine phosphatase 1 (PTPMT1, Q8WUK0); Cardiolipin synthase (CRLS1, Q9UJA2); Glycerol-3-phosphate acyltransferase

Genes in the diagram:
GPAM

Metabolites:
CDP-DG(a-21:0/i-21:0); Coenzyme A; Cytidine monophosphate; Cytidine triphosphate; Dihydroxyacetone phosphate; Glycerol 3-phosphate; Hydrogen Ion; Isooctadecanoyl-CoA; LysoPA(15:0/0:0); NAD; NADH; Pentadecanoyl-CoA; PG(16:0/16:0); Phosphate; Pyrophosphate; Water

Reactions among these elements:
1. Dihydroxyacetone phosphate + NADH => Glycerol 3-phosphate + NAD; enzyme: Glycerol-3-phosphate dehydrogenase [NAD(+)], cytoplasmic (GPD1)
2. Pentadecanoyl-CoA + Glycerol 3-phosphate => Coenzyme A + LysoPA(15:0/0:0); enzyme: Glycerol-3-phosphate acyltransferase (GPAM), glycerol-3-phosphate acyltransferase

References:
PMID 16678169, PMID 21173190, PMID 22409430, PMID 18238778, PMID 16460752, PMID 24549054, PMID 7772607, PMID 14702039, PMID 17974005